One subsystem of 147207.0 (lanl/friendlyNets), a genome-scale metabolic model of Collinsella intestinalis: 3 reactions and 1 gene.
The model file names no subsystems; reactions are grouped by the subsystem or pathway that their identifiers have in BiGG, VMH, KEGG or MetaCyc, so a group may be only a fragment of its pathway.

1. L-Isoleucine:2-oxoglutarate aminotransferase, EC 2.6.1.42
   L-Isoleucine + 2-Oxoglutarate <-> 3MOP + L-Glutamate  (cytosol)
   Genes: WP_270472098.1

2. L-Valine:2-oxoglutarate aminotransferase, EC 2.6.1.42, 2.6.1.6
   L-Valine + 2-Oxoglutarate <-> 3-Methyl-2-oxobutanoate + L-Glutamate  (cytosol)
   Genes: WP_270472098.1

3. L-Leucine:2-oxoglutarate aminotransferase, EC 2.6.1.42, 2.6.1.6, 2.6.1.67
   2-Oxoglutarate + L-Leucine <-> 4MOP + L-Glutamate  (cytosol)
   Genes: WP_270472098.1

Subsystem: Valine, leucine and isoleucine degradation